modelPP_Amylase (edkerk/pcSecYeastSpecies): Reactions with no subsystem (part 40 of 129)
Organism: Komagataella phaffii GS115
18092 reactions and 849 genes.

6860. PAS_chr3_0859_ER no real function4 (PAS_chr3_0859_ERAD4B)
   PAS_chr3_0859_misf_G2 -> PAS_chr3_0859_misf_G3  (endoplasmic reticulum)

6861. PAS chr3 0859 GPImisfoldII (PAS_chr3_0859_ERAD5B)
   PAS_chr3_0859_misf_G3 -> PAS_chr3_0859_misf_G4  (endoplasmic reticulum)

6862. PAS chr3 0859 sec Ubc6p Ubc7p Hrd1p Hrd3p Der1p complex (PAS_chr3_0859_ERADM_sec_Ubc6p_Ubc7p_Hrd1p_Hrd3p_Der1p_complex)
   PAS_chr3_0859_misf_G4 -> PAS_chr3_0859_misf_G5  (endoplasmic reticulum)

6863. PAS_chr3_0859_ERADM2_sec_Ubc6p_Ubc7p_Doa10p_complex
   PAS_chr3_0859_misf_G4 -> PAS_chr3_0859_misf_G5  (endoplasmic reticulum)

6864. PAS_chr3_0859_cycle_accumulation
   PAS_chr3_0859_misf -> PAS_chr3_0859_misf2  (endoplasmic reticulum)

6865. PAS chr3 0859 cycle accumulation sec acc kar2p complex (PAS_chr3_0859_cycle_accumulation_sec_acc_Kar2p_complex)
   50 ATP + 50 H2O + PAS_chr3_0859_misf2 -> 50 ADP + 50 Phosphate + 50 H+ + PAS_chr3_0859_misfolding_acc  (endoplasmic reticulum)

6866. PAS chr3 0859 ERAD sec Dsk2p Rad23p Uba1p complex (PAS_chr3_0859_ERAD7C_sec_Dsk2p_Rad23p_Uba1p_complex)
   PAS_chr3_0859_misf_G6 -> PAS_chr3_0859_misfolding  (cytoplasm)

6867. PAS_chr3_0859_degradation_misfolding_c
   PAS_chr3_0859_misfolding -> PAS_chr3_0859_subunit  (cytoplasm)

6868. r_PAS_chr3_0859_subunit_degradation
   248 H2O + 248 ATP + PAS_chr3_0859_subunit -> 248 H+ + 248 Phosphate + 4 L-Glutamine + 8 L-Glutamate + 248 ADP + 5 L-Methionine + 11 L-Serine + 16 L-Alanine + 7 L-Aspartate + 13 Glycine + 8 L-Asparagine + 6 L-Arginine + 2 L-Tryptophan + 17 L-Phenylalanine + 15 L-Lysine + 13 L-Tyrosine + 11 L-Threonine + 2 L-Cysteine + 27 L-Leucine + L-Histidine + 8 L-Valine + 7 L-Proline + 11 L-Isoleucine  (cytoplasm)

6869. PAS_chr3_0859_COPII_TransM_ERGL1B_sec_Sec12p_Sar1p_Sec23p_Sec24p_Bet1p_Bos1p_complex Pre budding complex forming for soluble proteins (PAS_chr3_0859_COPII_TransM_ERGL1B_sec_Sec12p_Sar1p_Sec23p_Sec24p_Bet1p_Bos1p_complex)
   H2O + GTP + PAS_chr3_0859 -> Phosphate + H+ + GDP + PAS_chr3_0859_COP_coated  (endoplasmic reticulum)

6870. PAS_chr3_0859_COPII_TransM_ERGL1B_sec_Sec12p_Sar1p_Shl23p_Lst1p_Bet1p_Bos1p_complex Pre budding complex forming for soluble proteins (PAS_chr3_0859_COPII_TransM_ERGL1B_sec_Sec12p_Sar1p_Shl23p_Lst1p_Bet1p_Bos1p_complex)
   H2O + GTP + PAS_chr3_0859 -> Phosphate + H+ + GDP + PAS_chr3_0859_COP_coated  (endoplasmic reticulum)

6871. PAS_chr3_0859 Mature (PAS_chr3_0859_Mature)
   PAS_chr3_0859 -> PAS_chr3_0859_mature  (Golgi)

6872. PAS_chr3_0868 folding into p (PAS_chr3_0868_folding_p)
   PAS_chr3_0868_peptide -> PAS_chr3_0868_folding  (peroxisome)

6873. PAS_chr3_0868 Misfolding (PAS_chr3_0868_misfold_p)
   PAS_chr3_0868_folding -> PAS_chr3_0868_misfolding  (peroxisome)

6874. PAS_chr3_0868 Misfolding (PAS_chr3_0868_degradation_misfolding_p)
   PAS_chr3_0868_misfolding -> PAS_chr3_0868_subunit  (peroxisome)

6875. PAS_chr3_0882_degradation_misfolding_c
   PAS_chr3_0882_misfolding -> PAS_chr3_0882_subunit  (cytoplasm)

6876. r_PAS_chr3_0882_subunit_degradation
   582 H2O + 582 ATP + PAS_chr3_0882_subunit -> 582 H+ + 582 Phosphate + 10 L-Glutamine + 17 L-Glutamate + 582 ADP + 10 L-Methionine + 36 L-Serine + 15 L-Alanine + 15 L-Aspartate + 21 Glycine + 22 L-Asparagine + 10 L-Arginine + 9 L-Tryptophan + 33 L-Phenylalanine + 18 L-Lysine + 21 L-Tyrosine + 25 L-Threonine + 9 L-Cysteine + 79 L-Leucine + 15 L-Histidine + 26 L-Valine + 26 L-Proline + 32 L-Isoleucine  (cytoplasm)

6877. PAS chr3 0882 M8 GLNG Golgi N linked glycosylation I sec Och1p complex (PAS_chr3_0882_GLNG_Golgi_N_linked_glycosylation_I_sec_Och1p_complex)
   2 GDP-D-mannose + PAS_chr3_0882_M8 -> 2 GDP + PAS_chr3_0882_M8_GNG_G1  (Golgi)

6878. PAS chr3 0882 M8 GLNG Golgi N linked glycosylation II sec MPOLI complex (PAS_chr3_0882_GLNG_Golgi_N_linked_glycosylation_II_sec_MPOLI_complex)
   3.6 GDP-D-mannose + PAS_chr3_0882_M8_GNG_G1 -> 3.6 GDP + PAS_chr3_0882_M8_GNG_G2  (Golgi)

6879. PAS chr3 0882 M8 GLNG Golgi N linked glycosylation III sec MPoLII complex (PAS_chr3_0882_GLNG_Golgi_N_linked_glycosylation_III_sec_MPoLII_complex)
   12 GDP-D-mannose + PAS_chr3_0882_M8_GNG_G2 -> 12 GDP + PAS_chr3_0882_M8_GNG_G3  (Golgi)

6880. PAS chr3 0882 M8 GLNG Golgi N linked glycosylation II sec Mnn2pA complex (PAS_chr3_0882_GLNG_Golgi_N_linked_glycosylation_II_sec_Mnn2pA_complex)
   0.4 GDP-D-mannose + PAS_chr3_0882_M8_GNG_G3 -> 0.4 GDP + PAS_chr3_0882_M8_GNG_G4  (Golgi)

6881. PAS_chr3_0882_M8_GNG_G4 Mature (PAS_chr3_0882_Mature)
   PAS_chr3_0882_M8_GNG_G4 -> PAS_chr3_0882_M8_GNG_G4_mature  (Golgi)

6882. PAS chr3 0882 M8 GLNG Golgi N linked glycosylation II sec Mnn2pB complex (PAS_chr3_0882_GLNG_Golgi_N_linked_glycosylation_II_sec_Mnn2pB_complex)
   0.4 GDP-D-mannose + PAS_chr3_0882_M8_GNG_G3 -> 0.4 GDP + PAS_chr3_0882_M8_GNG_G4  (Golgi)

6883. PAS chr3 0882 M8 GLNG Golgi N linked glycosylation II sec Mnn2pC complex (PAS_chr3_0882_GLNG_Golgi_N_linked_glycosylation_II_sec_Mnn2pC_complex)
   0.4 GDP-D-mannose + PAS_chr3_0882_M8_GNG_G3 -> 0.4 GDP + PAS_chr3_0882_M8_GNG_G4  (Golgi)

6884. PAS chr3 0891 ERAD misfold sec Kar2p complex (PAS_chr3_0891_misfold_ERAD_sec_Kar2p_complex)
   18 ATP + 18 H2O + PAS_chr3_0891 -> 18 ADP + 18 Phosphate + 18 H+ + PAS_chr3_0891_misf  (endoplasmic reticulum)

6885. PAS_chr3_0891_ERAD2B
   PAS_chr3_0891_misf -> PAS_chr3_0891_misf_G1  (endoplasmic reticulum)

6886. PAS_chr3_0891_ER no real function3 (PAS_chr3_0891_ERAD3B)
   PAS_chr3_0891_misf_G1 -> PAS_chr3_0891_misf_G2  (endoplasmic reticulum)

6887. PAS_chr3_0891_ER no real function4 (PAS_chr3_0891_ERAD4B)
   PAS_chr3_0891_misf_G2 -> PAS_chr3_0891_misf_G3  (endoplasmic reticulum)

6888. PAS chr3 0891 GPImisfoldII (PAS_chr3_0891_ERAD5B)
   PAS_chr3_0891_misf_G3 -> PAS_chr3_0891_misf_G4  (endoplasmic reticulum)

6889. PAS_chr3_0891_Survaliancecplx formation of misfoled protein_Yos9p_Hrd3p_Hrd1p_Usa1p_Der1p (PAS_chr3_0891_ERADL_sec_Ubc6p_Ubc7p_Yos9p_Hrd1p_Hrd3p_Der1p_Usa1p_complex)
   PAS_chr3_0891_misf_G4 -> PAS_chr3_0891_misf_G5  (endoplasmic reticulum)

6890. PAS_chr3_0891_cycle_accumulation
   PAS_chr3_0891_misf -> PAS_chr3_0891_misf2  (endoplasmic reticulum)

6891. PAS chr3 0891 cycle accumulation sec acc kar2p complex (PAS_chr3_0891_cycle_accumulation_sec_acc_Kar2p_complex)
   180 ATP + 180 H2O + PAS_chr3_0891_misf2 -> 180 ADP + 180 Phosphate + 180 H+ + PAS_chr3_0891_misfolding_acc  (endoplasmic reticulum)

6892. PAS chr3 0891 ERAD sec Dsk2p Rad23p Uba1p complex (PAS_chr3_0891_ERAD7C_sec_Dsk2p_Rad23p_Uba1p_complex)
   PAS_chr3_0891_misf_G6 -> PAS_chr3_0891_misfolding  (cytoplasm)

6893. PAS_chr3_0891_degradation_misfolding_c
   PAS_chr3_0891_misfolding -> PAS_chr3_0891_subunit  (cytoplasm)

6894. r_PAS_chr3_0891_subunit_degradation
   894 H2O + 894 ATP + PAS_chr3_0891_subunit -> 894 H+ + 894 Phosphate + 17 L-Glutamine + 32 L-Glutamate + 894 ADP + 11 L-Methionine + 57 L-Serine + 22 L-Alanine + 55 L-Aspartate + 32 Glycine + 46 L-Asparagine + 28 L-Arginine + 11 L-Tryptophan + 42 L-Phenylalanine + 28 L-Lysine + 29 L-Tyrosine + 45 L-Threonine + 8 L-Cysteine + 92 L-Leucine + 17 L-Histidine + 37 L-Valine + 38 L-Proline + 42 L-Isoleucine  (cytoplasm)

6895. PAS_chr3_0891_s_COPII_normal_ERGL1A_sec_Sec12p_Sar1p_Sec23p_Sec24p_Erv29p_Bet1p_Bos1p_complex Pre budding complex forming for soluble proteins (PAS_chr3_0891_COPII_normal_ERGL1A_sec_Sec12p_Sar1p_Sec23p_Sec24p_Erv29p_Bet1p_Bos1p_complex)
   H2O + GTP + PAS_chr3_0891 -> Phosphate + H+ + GDP + PAS_chr3_0891_COP_coated  (endoplasmic reticulum)

6896. PAS_chr3_0891_s_COPII_normal_ERGL1A_sec_Sec12p_Sar1p_Shl23p_Lst1p_Erv29p_Bet1p_Bos1p_complex Pre budding complex forming for soluble proteins (PAS_chr3_0891_COPII_normal_ERGL1A_sec_Sec12p_Sar1p_Shl23p_Lst1p_Erv29p_Bet1p_Bos1p_complex)
   H2O + GTP + PAS_chr3_0891 -> Phosphate + H+ + GDP + PAS_chr3_0891_COP_coated  (endoplasmic reticulum)

6897. PAS_chr3_0891 Mature (PAS_chr3_0891_Mature)
   PAS_chr3_0891 -> PAS_chr3_0891_mature  (Golgi)

6898. PAS_chr3_0891_mature_GLER3_final demand (PAS_chr3_0891_GLER3_Final_demand)
   PAS_chr3_0891_mature -> PAS_chr3_0891_folding  (endoplasmic reticulum)

6899. sec_Mnl1p_Pdi1p_complex_formation
   PAS_chr3_0891_folding + PAS_chr4_0844_folding -> sec_Mnl1p_Pdi1p_complex  (endoplasmic reticulum)

6900. PAS_chr3_0906 folding into m (PAS_chr3_0906_folding_m)
   PAS_chr3_0906_peptide -> PAS_chr3_0906_folding  (mitochondrion)

6901. PAS_chr3_0906 Misfolding (PAS_chr3_0906_misfold_m)
   PAS_chr3_0906_folding -> PAS_chr3_0906_misfolding  (mitochondrion)

6902. PAS_chr3_0906 Misfolding (PAS_chr3_0906_degradation_misfolding_m)
   PAS_chr3_0906_misfolding -> PAS_chr3_0906_subunit  (mitochondrion)

6903. PAS_chr3_0907_degradation_misfolding_c
   PAS_chr3_0907_misfolding -> PAS_chr3_0907_subunit  (cytoplasm)

6904. r_PAS_chr3_0907_subunit_degradation
   84 H2O + 84 ATP + PAS_chr3_0907_subunit -> 84 H+ + 84 Phosphate + 6 L-Glutamine + 3 L-Glutamate + 84 ADP + L-Methionine + 3 L-Serine + 6 L-Alanine + 3 L-Aspartate + 7 Glycine + 3 L-Asparagine + 3 L-Arginine + 2 L-Tryptophan + 7 L-Phenylalanine + 4 L-Lysine + 3 L-Threonine + 5 L-Leucine + 3 L-Histidine + 2 L-Valine + 2 L-Proline + 3 L-Isoleucine  (cytoplasm)

6905. PAS chr3 0907 OG M1 GLOG Golgi O linked manosylation I sec KTR complex (PAS_chr3_0907_GLOG_Golgi_O_linked_manosylation_I_sec_KTR_complex)
   2 GDP-D-mannose + PAS_chr3_0907_OG_M1 -> 2 GDP + PAS_chr3_0907_OG_M1_GOG_G1  (Golgi)

6906. PAS_chr3_0907_OG_M1_GOG_G1 Mature (PAS_chr3_0907_Mature)
   PAS_chr3_0907_OG_M1_GOG_G1 -> PAS_chr3_0907_OG_M1_GOG_G1_mature  (Golgi)

6907. PAS_chr3_0911_degradation_misfolding_c
   PAS_chr3_0911_misfolding -> PAS_chr3_0911_subunit  (cytoplasm)

6908. r_PAS_chr3_0911_subunit_degradation
   68 H2O + 68 ATP + PAS_chr3_0911_subunit -> 68 H+ + 68 Phosphate + 2 L-Glutamine + 4 L-Glutamate + 68 ADP + L-Methionine + 3 L-Serine + 4 L-Alanine + 4 Glycine + 5 L-Asparagine + L-Arginine + 2 L-Tryptophan + L-Phenylalanine + 7 L-Lysine + 3 L-Tyrosine + 3 L-Threonine + 2 L-Cysteine + 6 L-Leucine + 4 L-Valine + 2 L-Proline  (cytoplasm)

6909. PAS chr3 0911 OG M1 GLOG Golgi O linked manosylation I sec KTR complex (PAS_chr3_0911_GLOG_Golgi_O_linked_manosylation_I_sec_KTR_complex)
   2 GDP-D-mannose + PAS_chr3_0911_OG_M1 -> 2 GDP + PAS_chr3_0911_OG_M1_GOG_G1  (Golgi)

6910. PAS_chr3_0911_OG_M1_GOG_G1 Mature (PAS_chr3_0911_Mature)
   PAS_chr3_0911_OG_M1_GOG_G1 -> PAS_chr3_0911_OG_M1_GOG_G1_mature  (Golgi)

6911. PAS_chr3_0916_degradation_misfolding_c
   PAS_chr3_0916_misfolding -> PAS_chr3_0916_subunit  (cytoplasm)

6912. r_PAS_chr3_0916_subunit_degradation
   400 H2O + 400 ATP + PAS_chr3_0916_subunit -> 400 H+ + 400 Phosphate + 7 L-Glutamine + 7 L-Glutamate + 400 ADP + 10 L-Methionine + 31 L-Serine + 27 L-Alanine + 9 L-Aspartate + 15 Glycine + 18 L-Asparagine + 5 L-Arginine + 5 L-Tryptophan + 25 L-Phenylalanine + 20 L-Lysine + 15 L-Tyrosine + 20 L-Threonine + 4 L-Cysteine + 32 L-Leucine + 23 L-Valine + 7 L-Proline + 29 L-Isoleucine  (cytoplasm)

6913. PAS chr3 0916 M8 GLNG Golgi N linked glycosylation I sec Och1p complex (PAS_chr3_0916_GLNG_Golgi_N_linked_glycosylation_I_sec_Och1p_complex)
   GDP-D-mannose + PAS_chr3_0916_M8 -> GDP + PAS_chr3_0916_M8_GNG_G1  (Golgi)

6914. PAS chr3 0916 M8 GLNG Golgi N linked glycosylation II sec MPOLI complex (PAS_chr3_0916_GLNG_Golgi_N_linked_glycosylation_II_sec_MPOLI_complex)
   1.8 GDP-D-mannose + PAS_chr3_0916_M8_GNG_G1 -> 1.8 GDP + PAS_chr3_0916_M8_GNG_G2  (Golgi)

6915. PAS chr3 0916 M8 GLNG Golgi N linked glycosylation III sec MPoLII complex (PAS_chr3_0916_GLNG_Golgi_N_linked_glycosylation_III_sec_MPoLII_complex)
   6 GDP-D-mannose + PAS_chr3_0916_M8_GNG_G2 -> 6 GDP + PAS_chr3_0916_M8_GNG_G3  (Golgi)

6916. PAS chr3 0916 M8 GLNG Golgi N linked glycosylation II sec Mnn2pA complex (PAS_chr3_0916_GLNG_Golgi_N_linked_glycosylation_II_sec_Mnn2pA_complex)
   0.2 GDP-D-mannose + PAS_chr3_0916_M8_GNG_G3 -> 0.2 GDP + PAS_chr3_0916_M8_GNG_G4  (Golgi)

6917. PAS_chr3_0916_M8_GNG_G4 Mature (PAS_chr3_0916_Mature)
   PAS_chr3_0916_M8_GNG_G4 -> PAS_chr3_0916_M8_GNG_G4_mature  (Golgi)

6918. PAS chr3 0916 M8 GLNG Golgi N linked glycosylation II sec Mnn2pB complex (PAS_chr3_0916_GLNG_Golgi_N_linked_glycosylation_II_sec_Mnn2pB_complex)
   0.2 GDP-D-mannose + PAS_chr3_0916_M8_GNG_G3 -> 0.2 GDP + PAS_chr3_0916_M8_GNG_G4  (Golgi)

6919. PAS chr3 0916 M8 GLNG Golgi N linked glycosylation II sec Mnn2pC complex (PAS_chr3_0916_GLNG_Golgi_N_linked_glycosylation_II_sec_Mnn2pC_complex)
   0.2 GDP-D-mannose + PAS_chr3_0916_M8_GNG_G3 -> 0.2 GDP + PAS_chr3_0916_M8_GNG_G4  (Golgi)

6920. PAS_chr3_0922_degradation_misfolding_c
   PAS_chr3_0922_misfolding -> PAS_chr3_0922_subunit  (cytoplasm)

6921. r_PAS_chr3_0922_subunit_degradation
   770 H2O + 770 ATP + PAS_chr3_0922_subunit -> 770 H+ + 770 Phosphate + 22 L-Glutamine + 43 L-Glutamate + 770 ADP + 9 L-Methionine + 45 L-Serine + 26 L-Alanine + 44 L-Aspartate + 33 Glycine + 30 L-Asparagine + 25 L-Arginine + 12 L-Tryptophan + 36 L-Phenylalanine + 36 L-Lysine + 30 L-Tyrosine + 23 L-Threonine + 8 L-Cysteine + 61 L-Leucine + 13 L-Histidine + 41 L-Valine + 27 L-Proline + 30 L-Isoleucine  (cytoplasm)

6922. PAS chr3 0922 M8 GLNG Golgi N linked glycosylation I sec Och1p complex (PAS_chr3_0922_GLNG_Golgi_N_linked_glycosylation_I_sec_Och1p_complex)
   GDP-D-mannose + PAS_chr3_0922_M8 -> GDP + PAS_chr3_0922_M8_GNG_G1  (Golgi)

6923. PAS chr3 0922 M8 GLNG Golgi N linked glycosylation II sec MPOLI complex (PAS_chr3_0922_GLNG_Golgi_N_linked_glycosylation_II_sec_MPOLI_complex)
   1.8 GDP-D-mannose + PAS_chr3_0922_M8_GNG_G1 -> 1.8 GDP + PAS_chr3_0922_M8_GNG_G2  (Golgi)

6924. PAS chr3 0922 M8 GLNG Golgi N linked glycosylation III sec MPoLII complex (PAS_chr3_0922_GLNG_Golgi_N_linked_glycosylation_III_sec_MPoLII_complex)
   6 GDP-D-mannose + PAS_chr3_0922_M8_GNG_G2 -> 6 GDP + PAS_chr3_0922_M8_GNG_G3  (Golgi)

6925. PAS chr3 0922 M8 GLNG Golgi N linked glycosylation II sec Mnn2pA complex (PAS_chr3_0922_GLNG_Golgi_N_linked_glycosylation_II_sec_Mnn2pA_complex)
   0.2 GDP-D-mannose + PAS_chr3_0922_M8_GNG_G3 -> 0.2 GDP + PAS_chr3_0922_M8_GNG_G4  (Golgi)

6926. PAS_chr3_0922_M8_GNG_G4 Mature (PAS_chr3_0922_Mature)
   PAS_chr3_0922_M8_GNG_G4 -> PAS_chr3_0922_M8_GNG_G4_mature  (Golgi)

6927. PAS chr3 0922 M8 GLNG Golgi N linked glycosylation II sec Mnn2pB complex (PAS_chr3_0922_GLNG_Golgi_N_linked_glycosylation_II_sec_Mnn2pB_complex)
   0.2 GDP-D-mannose + PAS_chr3_0922_M8_GNG_G3 -> 0.2 GDP + PAS_chr3_0922_M8_GNG_G4  (Golgi)

6928. PAS chr3 0922 M8 GLNG Golgi N linked glycosylation II sec Mnn2pC complex (PAS_chr3_0922_GLNG_Golgi_N_linked_glycosylation_II_sec_Mnn2pC_complex)
   0.2 GDP-D-mannose + PAS_chr3_0922_M8_GNG_G3 -> 0.2 GDP + PAS_chr3_0922_M8_GNG_G4  (Golgi)

6929. PAS_chr3_0929_degradation_misfolding_c
   PAS_chr3_0929_misfolding -> PAS_chr3_0929_subunit  (cytoplasm)

6930. r_PAS_chr3_0929_subunit_degradation
   1861 H2O + 1861 ATP + PAS_chr3_0929_subunit -> 1861 H+ + 1861 Phosphate + 58 L-Glutamine + 98 L-Glutamate + 1861 ADP + 18 L-Methionine + 115 L-Serine + 69 L-Alanine + 109 L-Aspartate + 61 Glycine + 79 L-Asparagine + 57 L-Arginine + 20 L-Tryptophan + 74 L-Phenylalanine + 91 L-Lysine + 59 L-Tyrosine + 72 L-Threonine + 9 L-Cysteine + 152 L-Leucine + 26 L-Histidine + 89 L-Valine + 59 L-Proline + 118 L-Isoleucine  (cytoplasm)

6931. PAS chr3 0929 M8 GLNG Golgi N linked glycosylation I sec Och1p complex (PAS_chr3_0929_GLNG_Golgi_N_linked_glycosylation_I_sec_Och1p_complex)
   2 GDP-D-mannose + PAS_chr3_0929_M8 -> 2 GDP + PAS_chr3_0929_M8_GNG_G1  (Golgi)

6932. PAS chr3 0929 M8 GLNG Golgi N linked glycosylation II sec MPOLI complex (PAS_chr3_0929_GLNG_Golgi_N_linked_glycosylation_II_sec_MPOLI_complex)
   3.6 GDP-D-mannose + PAS_chr3_0929_M8_GNG_G1 -> 3.6 GDP + PAS_chr3_0929_M8_GNG_G2  (Golgi)

6933. PAS chr3 0929 M8 GLNG Golgi N linked glycosylation III sec MPoLII complex (PAS_chr3_0929_GLNG_Golgi_N_linked_glycosylation_III_sec_MPoLII_complex)
   12 GDP-D-mannose + PAS_chr3_0929_M8_GNG_G2 -> 12 GDP + PAS_chr3_0929_M8_GNG_G3  (Golgi)

6934. PAS chr3 0929 M8 GLNG Golgi N linked glycosylation II sec Mnn2pA complex (PAS_chr3_0929_GLNG_Golgi_N_linked_glycosylation_II_sec_Mnn2pA_complex)
   0.4 GDP-D-mannose + PAS_chr3_0929_M8_GNG_G3 -> 0.4 GDP + PAS_chr3_0929_M8_GNG_G4  (Golgi)

6935. PAS_chr3_0929_M8_GNG_G4 Mature (PAS_chr3_0929_Mature)
   PAS_chr3_0929_M8_GNG_G4 -> PAS_chr3_0929_M8_GNG_G4_mature  (Golgi)

6936. PAS chr3 0929 M8 GLNG Golgi N linked glycosylation II sec Mnn2pB complex (PAS_chr3_0929_GLNG_Golgi_N_linked_glycosylation_II_sec_Mnn2pB_complex)
   0.4 GDP-D-mannose + PAS_chr3_0929_M8_GNG_G3 -> 0.4 GDP + PAS_chr3_0929_M8_GNG_G4  (Golgi)

6937. PAS chr3 0929 M8 GLNG Golgi N linked glycosylation II sec Mnn2pC complex (PAS_chr3_0929_GLNG_Golgi_N_linked_glycosylation_II_sec_Mnn2pC_complex)
   0.4 GDP-D-mannose + PAS_chr3_0929_M8_GNG_G3 -> 0.4 GDP + PAS_chr3_0929_M8_GNG_G4  (Golgi)

6938. PAS_chr3_0929_M8_GNG_G4_mature_GLER3_final demand (PAS_chr3_0929_GLER3_Final_demand)
   PAS_chr3_0929_mature -> PAS_chr3_0929_folding  (endoplasmic reticulum)

6939. PAS_chr3_0937 folding into m (PAS_chr3_0937_folding_m)
   PAS_chr3_0937_peptide -> PAS_chr3_0937_folding  (mitochondrion)

6940. PAS_chr3_0937 Misfolding (PAS_chr3_0937_misfold_m)
   PAS_chr3_0937_folding -> PAS_chr3_0937_misfolding  (mitochondrion)

6941. PAS_chr3_0937 Misfolding (PAS_chr3_0937_degradation_misfolding_m)
   PAS_chr3_0937_misfolding -> PAS_chr3_0937_subunit  (mitochondrion)

6942. PAS chr3 0939 ERAD misfold sec Kar2p complex (PAS_chr3_0939_misfold_ERAD_sec_Kar2p_complex)
   9 ATP + 9 H2O + PAS_chr3_0939 -> 9 ADP + 9 Phosphate + 9 H+ + PAS_chr3_0939_misf  (endoplasmic reticulum)

6943. PAS_chr3_0939_ERAD2B
   PAS_chr3_0939_misf -> PAS_chr3_0939_misf_G1  (endoplasmic reticulum)

6944. PAS_chr3_0939_ER no real function3 (PAS_chr3_0939_ERAD3B)
   PAS_chr3_0939_misf_G1 -> PAS_chr3_0939_misf_G2  (endoplasmic reticulum)

6945. PAS_chr3_0939_ER no real function4 (PAS_chr3_0939_ERAD4B)
   PAS_chr3_0939_misf_G2 -> PAS_chr3_0939_misf_G3  (endoplasmic reticulum)

6946. PAS chr3 0939 GPImisfoldII (PAS_chr3_0939_ERAD5B)
   PAS_chr3_0939_misf_G3 -> PAS_chr3_0939_misf_G4  (endoplasmic reticulum)

6947. PAS chr3 0939 sec Ubc6p Ubc7p Hrd1p Hrd3p Der1p complex (PAS_chr3_0939_ERADM_sec_Ubc6p_Ubc7p_Hrd1p_Hrd3p_Der1p_complex)
   PAS_chr3_0939_misf_G4 -> PAS_chr3_0939_misf_G5  (endoplasmic reticulum)

6948. PAS_chr3_0939_ERADM2_sec_Ubc6p_Ubc7p_Doa10p_complex
   PAS_chr3_0939_misf_G4 -> PAS_chr3_0939_misf_G5  (endoplasmic reticulum)

6949. PAS_chr3_0939_cycle_accumulation
   PAS_chr3_0939_misf -> PAS_chr3_0939_misf2  (endoplasmic reticulum)

6950. PAS chr3 0939 cycle accumulation sec acc kar2p complex (PAS_chr3_0939_cycle_accumulation_sec_acc_Kar2p_complex)
   90 ATP + 90 H2O + PAS_chr3_0939_misf2 -> 90 ADP + 90 Phosphate + 90 H+ + PAS_chr3_0939_misfolding_acc  (endoplasmic reticulum)

6951. PAS chr3 0939 ERAD sec Dsk2p Rad23p Uba1p complex (PAS_chr3_0939_ERAD7C_sec_Dsk2p_Rad23p_Uba1p_complex)
   PAS_chr3_0939_misf_G6 -> PAS_chr3_0939_misfolding  (cytoplasm)

6952. PAS_chr3_0939_degradation_misfolding_c
   PAS_chr3_0939_misfolding -> PAS_chr3_0939_subunit  (cytoplasm)

6953. r_PAS_chr3_0939_subunit_degradation
   468 H2O + 468 ATP + PAS_chr3_0939_subunit -> 468 H+ + 468 Phosphate + 12 L-Glutamine + 14 L-Glutamate + 468 ADP + 7 L-Methionine + 24 L-Serine + 24 L-Alanine + 15 L-Aspartate + 11 Glycine + 15 L-Asparagine + 11 L-Arginine + 7 L-Tryptophan + 27 L-Phenylalanine + 20 L-Lysine + 17 L-Tyrosine + 22 L-Threonine + 4 L-Cysteine + 45 L-Leucine + 19 L-Histidine + 25 L-Valine + 23 L-Proline + 19 L-Isoleucine  (cytoplasm)

6954. PAS_chr3_0939_COPII_TransM_ERGL1B_sec_Sec12p_Sar1p_Sec23p_Sec24p_Bet1p_Bos1p_complex Pre budding complex forming for soluble proteins (PAS_chr3_0939_COPII_TransM_ERGL1B_sec_Sec12p_Sar1p_Sec23p_Sec24p_Bet1p_Bos1p_complex)
   H2O + GTP + PAS_chr3_0939 -> Phosphate + H+ + GDP + PAS_chr3_0939_COP_coated  (endoplasmic reticulum)

6955. PAS_chr3_0939_COPII_TransM_ERGL1B_sec_Sec12p_Sar1p_Shl23p_Lst1p_Bet1p_Bos1p_complex Pre budding complex forming for soluble proteins (PAS_chr3_0939_COPII_TransM_ERGL1B_sec_Sec12p_Sar1p_Shl23p_Lst1p_Bet1p_Bos1p_complex)
   H2O + GTP + PAS_chr3_0939 -> Phosphate + H+ + GDP + PAS_chr3_0939_COP_coated  (endoplasmic reticulum)

6956. PAS_chr3_0939 Mature (PAS_chr3_0939_Mature)
   PAS_chr3_0939 -> PAS_chr3_0939_mature  (Golgi)

6957. PAS_chr3_0942 folding into n (PAS_chr3_0942_folding_n)
   PAS_chr3_0942_peptide -> PAS_chr3_0942_folding  (nucleus)

6958. PAS_chr3_0942 Misfolding (PAS_chr3_0942_misfold_n)
   PAS_chr3_0942_folding -> PAS_chr3_0942_misfolding  (nucleus)

6959. PAS_chr3_0942 Misfolding (PAS_chr3_0942_degradation_misfolding_n)
   PAS_chr3_0942_misfolding -> PAS_chr3_0942_subunit  (nucleus)

6960. PAS_chr3_0944_degradation_misfolding_c
   PAS_chr3_0944_misfolding -> PAS_chr3_0944_subunit  (cytoplasm)

6961. r_PAS_chr3_0944_subunit_degradation
   252 H2O + 252 ATP + PAS_chr3_0944_subunit -> 252 H+ + 252 Phosphate + 7 L-Glutamine + 8 L-Glutamate + 252 ADP + 4 L-Methionine + 17 L-Serine + 6 L-Alanine + 7 L-Aspartate + 15 Glycine + 7 L-Asparagine + 10 L-Arginine + 3 L-Tryptophan + 6 L-Phenylalanine + 12 L-Lysine + 7 L-Tyrosine + 7 L-Threonine + 4 L-Cysteine + 30 L-Leucine + 3 L-Histidine + 23 L-Valine + 8 L-Proline + 11 L-Isoleucine  (cytoplasm)

6962. PAS chr3 0944 OG M1 GLOG Golgi O linked manosylation I sec KTR complex (PAS_chr3_0944_GLOG_Golgi_O_linked_manosylation_I_sec_KTR_complex)
   2 GDP-D-mannose + PAS_chr3_0944_OG_M1 -> 2 GDP + PAS_chr3_0944_OG_M1_GOG_G1  (Golgi)

6963. PAS_chr3_0944_OG_M1_GOG_G1 Mature (PAS_chr3_0944_Mature)
   PAS_chr3_0944_OG_M1_GOG_G1 -> PAS_chr3_0944_OG_M1_GOG_G1_mature  (Golgi)

6964. PAS chr3 0957 ERAD misfold sec Kar2p complex (PAS_chr3_0957_misfold_ERAD_sec_Kar2p_complex)
   13 ATP + 13 H2O + PAS_chr3_0957 -> 13 ADP + 13 Phosphate + 13 H+ + PAS_chr3_0957_misf  (endoplasmic reticulum)

6965. PAS_chr3_0957_ERAD2B
   PAS_chr3_0957_misf -> PAS_chr3_0957_misf_G1  (endoplasmic reticulum)

6966. PAS_chr3_0957_ER no real function3 (PAS_chr3_0957_ERAD3B)
   PAS_chr3_0957_misf_G1 -> PAS_chr3_0957_misf_G2  (endoplasmic reticulum)

6967. PAS_chr3_0957_ER no real function4 (PAS_chr3_0957_ERAD4B)
   PAS_chr3_0957_misf_G2 -> PAS_chr3_0957_misf_G3  (endoplasmic reticulum)

6968. PAS chr3 0957 GPImisfoldII (PAS_chr3_0957_ERAD5B)
   PAS_chr3_0957_misf_G3 -> PAS_chr3_0957_misf_G4  (endoplasmic reticulum)

6969. PAS_chr3_0957_Survaliancecplx formation of misfoled protein_Yos9p_Hrd3p_Hrd1p_Usa1p_Der1p (PAS_chr3_0957_ERADL_sec_Ubc6p_Ubc7p_Yos9p_Hrd1p_Hrd3p_Der1p_Usa1p_complex)
   PAS_chr3_0957_misf_G4 -> PAS_chr3_0957_misf_G5  (endoplasmic reticulum)

6970. PAS_chr3_0957_cycle_accumulation
   PAS_chr3_0957_misf -> PAS_chr3_0957_misf2  (endoplasmic reticulum)

6971. PAS chr3 0957 cycle accumulation sec acc kar2p complex (PAS_chr3_0957_cycle_accumulation_sec_acc_Kar2p_complex)
   130 ATP + 130 H2O + PAS_chr3_0957_misf2 -> 130 ADP + 130 Phosphate + 130 H+ + PAS_chr3_0957_misfolding_acc  (endoplasmic reticulum)

6972. PAS chr3 0957 ERAD sec Dsk2p Rad23p Uba1p complex (PAS_chr3_0957_ERAD7C_sec_Dsk2p_Rad23p_Uba1p_complex)
   PAS_chr3_0957_misf_G6 -> PAS_chr3_0957_misfolding  (cytoplasm)

6973. PAS_chr3_0957_degradation_misfolding_c
   PAS_chr3_0957_misfolding -> PAS_chr3_0957_subunit  (cytoplasm)

6974. r_PAS_chr3_0957_subunit_degradation
   642 H2O + 642 ATP + PAS_chr3_0957_subunit -> 642 H+ + 642 Phosphate + 14 L-Glutamine + 25 L-Glutamate + 642 ADP + 14 L-Methionine + 35 L-Serine + 21 L-Alanine + 31 L-Aspartate + 31 Glycine + 20 L-Asparagine + 22 L-Arginine + 10 L-Tryptophan + 29 L-Phenylalanine + 36 L-Lysine + 20 L-Tyrosine + 32 L-Threonine + 5 L-Cysteine + 52 L-Leucine + 15 L-Histidine + 35 L-Valine + 29 L-Proline + 19 L-Isoleucine  (cytoplasm)

6975. PAS_chr3_0957_s_COPII_normal_ERGL1A_sec_Sec12p_Sar1p_Sec23p_Sec24p_Erv29p_Bet1p_Bos1p_complex Pre budding complex forming for soluble proteins (PAS_chr3_0957_COPII_normal_ERGL1A_sec_Sec12p_Sar1p_Sec23p_Sec24p_Erv29p_Bet1p_Bos1p_complex)
   H2O + GTP + PAS_chr3_0957 -> Phosphate + H+ + GDP + PAS_chr3_0957_COP_coated  (endoplasmic reticulum)

6976. PAS_chr3_0957_s_COPII_normal_ERGL1A_sec_Sec12p_Sar1p_Shl23p_Lst1p_Erv29p_Bet1p_Bos1p_complex Pre budding complex forming for soluble proteins (PAS_chr3_0957_COPII_normal_ERGL1A_sec_Sec12p_Sar1p_Shl23p_Lst1p_Erv29p_Bet1p_Bos1p_complex)
   H2O + GTP + PAS_chr3_0957 -> Phosphate + H+ + GDP + PAS_chr3_0957_COP_coated  (endoplasmic reticulum)

6977. PAS_chr3_0957 Mature (PAS_chr3_0957_Mature)
   PAS_chr3_0957 -> PAS_chr3_0957_mature  (Golgi)

6978. PAS_chr3_0957_mature_GLER3_final demand (PAS_chr3_0957_GLER3_Final_demand)
   PAS_chr3_0957_mature -> PAS_chr3_0957_folding  (endoplasmic reticulum)

6979. PAS_chr3_0975 folding into p (PAS_chr3_0975_folding_p)
   PAS_chr3_0975_peptide -> PAS_chr3_0975_folding  (peroxisome)

6980. PAS_chr3_0975 Misfolding (PAS_chr3_0975_misfold_p)
   PAS_chr3_0975_folding -> PAS_chr3_0975_misfolding  (peroxisome)

6981. PAS_chr3_0975 Misfolding (PAS_chr3_0975_degradation_misfolding_p)
   PAS_chr3_0975_misfolding -> PAS_chr3_0975_subunit  (peroxisome)

6982. PAS_chr3_0999_degradation_misfolding_c
   PAS_chr3_0999_misfolding -> PAS_chr3_0999_subunit  (cytoplasm)

6983. r_PAS_chr3_0999_subunit_degradation
   724 H2O + 724 ATP + PAS_chr3_0999_subunit -> 724 H+ + 724 Phosphate + 9 L-Glutamine + 15 L-Glutamate + 724 ADP + 9 L-Methionine + 51 L-Serine + 32 L-Alanine + 17 L-Aspartate + 25 Glycine + 18 L-Asparagine + 19 L-Arginine + 15 L-Tryptophan + 50 L-Phenylalanine + 26 L-Lysine + 28 L-Tyrosine + 26 L-Threonine + 7 L-Cysteine + 86 L-Leucine + 12 L-Histidine + 44 L-Valine + 26 L-Proline + 43 L-Isoleucine  (cytoplasm)

6984. PAS chr3 0999 OG M1 M8 GLNG Golgi N linked glycosylation I sec Och1p complex (PAS_chr3_0999_GLNG_Golgi_N_linked_glycosylation_I_sec_Och1p_complex)
   GDP-D-mannose + PAS_chr3_0999_OG_M1_M8 -> GDP + PAS_chr3_0999_OG_M1_M8_GNG_G1  (Golgi)

6985. PAS chr3 0999 OG M1 M8 GLNG Golgi N linked glycosylation II sec MPOLI complex (PAS_chr3_0999_GLNG_Golgi_N_linked_glycosylation_II_sec_MPOLI_complex)
   1.8 GDP-D-mannose + PAS_chr3_0999_OG_M1_M8_GNG_G1 -> 1.8 GDP + PAS_chr3_0999_OG_M1_M8_GNG_G2  (Golgi)

6986. PAS chr3 0999 OG M1 M8 GLNG Golgi N linked glycosylation III sec MPoLII complex (PAS_chr3_0999_GLNG_Golgi_N_linked_glycosylation_III_sec_MPoLII_complex)
   6 GDP-D-mannose + PAS_chr3_0999_OG_M1_M8_GNG_G2 -> 6 GDP + PAS_chr3_0999_OG_M1_M8_GNG_G3  (Golgi)

6987. PAS chr3 0999 OG M1 M8 GLNG Golgi N linked glycosylation II sec Mnn2pA complex (PAS_chr3_0999_GLNG_Golgi_N_linked_glycosylation_II_sec_Mnn2pA_complex)
   0.2 GDP-D-mannose + PAS_chr3_0999_OG_M1_M8_GNG_G3 -> 0.2 GDP + PAS_chr3_0999_OG_M1_M8_GNG_G4  (Golgi)

6988. PAS chr3 0999 OG M1 M8 GNG G4 GLOG Golgi O linked manosylation I sec KTR complex (PAS_chr3_0999_GLOG_Golgi_O_linked_manosylation_I_sec_KTR_complex)
   2 GDP-D-mannose + PAS_chr3_0999_OG_M1_M8_GNG_G4 -> 2 GDP + PAS_chr3_0999_OG_M1_M8_GNG_G4_GOG_G1  (Golgi)

6989. PAS_chr3_0999_OG_M1_M8_GNG_G4_GOG_G1 Mature (PAS_chr3_0999_Mature)
   PAS_chr3_0999_OG_M1_M8_GNG_G4_GOG_G1 -> PAS_chr3_0999_OG_M1_M8_GNG_G4_GOG_G1_mature  (Golgi)

6990. PAS chr3 0999 OG M1 M8 GLNG Golgi N linked glycosylation II sec Mnn2pB complex (PAS_chr3_0999_GLNG_Golgi_N_linked_glycosylation_II_sec_Mnn2pB_complex)
   0.2 GDP-D-mannose + PAS_chr3_0999_OG_M1_M8_GNG_G3 -> 0.2 GDP + PAS_chr3_0999_OG_M1_M8_GNG_G4  (Golgi)

6991. PAS chr3 0999 OG M1 M8 GLNG Golgi N linked glycosylation II sec Mnn2pC complex (PAS_chr3_0999_GLNG_Golgi_N_linked_glycosylation_II_sec_Mnn2pC_complex)
   0.2 GDP-D-mannose + PAS_chr3_0999_OG_M1_M8_GNG_G3 -> 0.2 GDP + PAS_chr3_0999_OG_M1_M8_GNG_G4  (Golgi)

6992. PAS_chr3_1011_DSB_PDI_BIP_NEFS_complex Formation of folding complex with Kar2ATP and disulfide bond formation (PAS_chr3_1011_DSB_sec_BIP_NEFS_complex)
   11.55 ATP + 11.55 H2O + PAS_chr3_1011 -> 11.55 ADP + 11.55 Phosphate + 11.55 H+ + PAS_chr3_1011_Kar2ATPcplx  (endoplasmic reticulum)

6993. PAS chr3 1011 DSB ERAD sec Dsk2p Rad23p Uba1p complex (PAS_chr3_1011_ERAD7C_sec_Dsk2p_Rad23p_Uba1p_complex)
   PAS_chr3_1011_DSB_misf_G6 -> PAS_chr3_1011_misfolding  (cytoplasm)

6994. PAS_chr3_1011_degradation_misfolding_c
   PAS_chr3_1011_misfolding -> PAS_chr3_1011_subunit  (cytoplasm)

6995. r_PAS_chr3_1011_subunit_degradation
   600 H2O + 600 ATP + PAS_chr3_1011_subunit -> 600 H+ + 600 Phosphate + 17 L-Glutamine + 25 L-Glutamate + 600 ADP + 8 L-Methionine + 28 L-Serine + 32 L-Alanine + 27 L-Aspartate + 51 Glycine + 21 L-Asparagine + 13 L-Arginine + 4 L-Tryptophan + 18 L-Phenylalanine + 41 L-Lysine + 18 L-Tyrosine + 24 L-Threonine + 3 L-Cysteine + 35 L-Leucine + 10 L-Histidine + 45 L-Valine + 11 L-Proline + 32 L-Isoleucine  (cytoplasm)

6996. PAS_chr3_1011_DSB Mature (PAS_chr3_1011_Mature)
   PAS_chr3_1011_DSB -> PAS_chr3_1011_DSB_mature  (Golgi)

6997. PAS_chr3_1012 folding into m (PAS_chr3_1012_folding_m)
   PAS_chr3_1012_peptide -> PAS_chr3_1012_folding  (mitochondrion)

6998. PAS_chr3_1012 Misfolding (PAS_chr3_1012_misfold_m)
   PAS_chr3_1012_folding -> PAS_chr3_1012_misfolding  (mitochondrion)

6999. PAS_chr3_1012 Misfolding (PAS_chr3_1012_degradation_misfolding_m)
   PAS_chr3_1012_misfolding -> PAS_chr3_1012_subunit  (mitochondrion)

7000. PAS_chr3_1021 folding into m (PAS_chr3_1021_folding_m)
   PAS_chr3_1021_peptide -> PAS_chr3_1021_folding  (mitochondrion)

7001. PAS_chr3_1021 Misfolding (PAS_chr3_1021_misfold_m)
   PAS_chr3_1021_folding -> PAS_chr3_1021_misfolding  (mitochondrion)

7002. PAS_chr3_1021 Misfolding (PAS_chr3_1021_degradation_misfolding_m)
   PAS_chr3_1021_misfolding -> PAS_chr3_1021_subunit  (mitochondrion)

7003. PAS_chr3_1033_degradation_misfolding_c
   PAS_chr3_1033_misfolding -> PAS_chr3_1033_subunit  (cytoplasm)

7004. r_PAS_chr3_1033_subunit_degradation
   465 H2O + 465 ATP + PAS_chr3_1033_subunit -> 465 H+ + 465 Phosphate + 15 L-Glutamine + 26 L-Glutamate + 465 ADP + 3 L-Methionine + 25 L-Serine + 18 L-Alanine + 21 L-Aspartate + 28 Glycine + 17 L-Asparagine + 18 L-Arginine + 5 L-Tryptophan + 27 L-Phenylalanine + 20 L-Lysine + 16 L-Tyrosine + 20 L-Threonine + 4 L-Cysteine + 30 L-Leucine + 11 L-Histidine + 23 L-Valine + 22 L-Proline + 10 L-Isoleucine  (cytoplasm)

7005. PAS chr3 1033 OG M1 GLOG Golgi O linked manosylation I sec KTR complex (PAS_chr3_1033_GLOG_Golgi_O_linked_manosylation_I_sec_KTR_complex)
   4 GDP-D-mannose + PAS_chr3_1033_OG_M1 -> 4 GDP + PAS_chr3_1033_OG_M1_GOG_G1  (Golgi)

7006. PAS_chr3_1033_OG_M1_GOG_G1 Mature (PAS_chr3_1033_Mature)
   PAS_chr3_1033_OG_M1_GOG_G1 -> PAS_chr3_1033_OG_M1_GOG_G1_mature  (Golgi)

7007. PAS chr3 1040 ERAD misfold sec Kar2p complex (PAS_chr3_1040_misfold_ERAD_sec_Kar2p_complex)
   4 ATP + 4 H2O + PAS_chr3_1040 -> 4 ADP + 4 Phosphate + 4 H+ + PAS_chr3_1040_misf  (endoplasmic reticulum)

7008. PAS_chr3_1040_ERAD2B
   PAS_chr3_1040_misf -> PAS_chr3_1040_misf_G1  (endoplasmic reticulum)

7009. PAS_chr3_1040_ER no real function3 (PAS_chr3_1040_ERAD3B)
   PAS_chr3_1040_misf_G1 -> PAS_chr3_1040_misf_G2  (endoplasmic reticulum)

7010. PAS_chr3_1040_ER no real function4 (PAS_chr3_1040_ERAD4B)
   PAS_chr3_1040_misf_G2 -> PAS_chr3_1040_misf_G3  (endoplasmic reticulum)

7011. PAS chr3 1040 GPImisfoldII (PAS_chr3_1040_ERAD5B)
   PAS_chr3_1040_misf_G3 -> PAS_chr3_1040_misf_G4  (endoplasmic reticulum)

7012. PAS_chr3_1040_Survaliancecplx formation of misfoled protein_Yos9p_Hrd3p_Hrd1p_Usa1p_Der1p (PAS_chr3_1040_ERADL_sec_Ubc6p_Ubc7p_Yos9p_Hrd1p_Hrd3p_Der1p_Usa1p_complex)
   PAS_chr3_1040_misf_G4 -> PAS_chr3_1040_misf_G5  (endoplasmic reticulum)

7013. PAS_chr3_1040_cycle_accumulation
   PAS_chr3_1040_misf -> PAS_chr3_1040_misf2  (endoplasmic reticulum)

7014. PAS chr3 1040 cycle accumulation sec acc kar2p complex (PAS_chr3_1040_cycle_accumulation_sec_acc_Kar2p_complex)
   40 ATP + 40 H2O + PAS_chr3_1040_misf2 -> 40 ADP + 40 Phosphate + 40 H+ + PAS_chr3_1040_misfolding_acc  (endoplasmic reticulum)

7015. PAS chr3 1040 ERAD sec Dsk2p Rad23p Uba1p complex (PAS_chr3_1040_ERAD7C_sec_Dsk2p_Rad23p_Uba1p_complex)
   PAS_chr3_1040_misf_G6 -> PAS_chr3_1040_misfolding  (cytoplasm)

7016. PAS_chr3_1040_degradation_misfolding_c
   PAS_chr3_1040_misfolding -> PAS_chr3_1040_subunit  (cytoplasm)

7017. r_PAS_chr3_1040_subunit_degradation
   180 H2O + 180 ATP + PAS_chr3_1040_subunit -> 180 H+ + 180 Phosphate + 7 L-Glutamine + L-Glutamate + 180 ADP + 3 L-Methionine + 9 L-Serine + 16 L-Alanine + 3 L-Aspartate + 19 Glycine + 2 L-Asparagine + 4 L-Arginine + 6 L-Phenylalanine + 3 L-Lysine + 4 L-Tyrosine + 7 L-Threonine + 4 L-Cysteine + 20 L-Leucine + 14 L-Valine + 3 L-Proline + 15 L-Isoleucine  (cytoplasm)

7018. PAS_chr3_1040_COPII_TransM_ERGL1B_sec_Sec12p_Sar1p_Sec23p_Sec24p_Bet1p_Bos1p_complex Pre budding complex forming for soluble proteins (PAS_chr3_1040_COPII_TransM_ERGL1B_sec_Sec12p_Sar1p_Sec23p_Sec24p_Bet1p_Bos1p_complex)
   H2O + GTP + PAS_chr3_1040 -> Phosphate + H+ + GDP + PAS_chr3_1040_COP_coated  (endoplasmic reticulum)

7019. PAS_chr3_1040_COPII_TransM_ERGL1B_sec_Sec12p_Sar1p_Shl23p_Lst1p_Bet1p_Bos1p_complex Pre budding complex forming for soluble proteins (PAS_chr3_1040_COPII_TransM_ERGL1B_sec_Sec12p_Sar1p_Shl23p_Lst1p_Bet1p_Bos1p_complex)
   H2O + GTP + PAS_chr3_1040 -> Phosphate + H+ + GDP + PAS_chr3_1040_COP_coated  (endoplasmic reticulum)

7020. PAS_chr3_1040 Mature (PAS_chr3_1040_Mature)
   PAS_chr3_1040 -> PAS_chr3_1040_mature  (Golgi)

7021. PAS_chr3_1088 folding into n (PAS_chr3_1088_folding_n)
   PAS_chr3_1088_peptide -> PAS_chr3_1088_folding  (nucleus)

7022. PAS_chr3_1088 Misfolding (PAS_chr3_1088_misfold_n)
   PAS_chr3_1088_folding -> PAS_chr3_1088_misfolding  (nucleus)

7023. PAS_chr3_1088 Misfolding (PAS_chr3_1088_degradation_misfolding_n)
   PAS_chr3_1088_misfolding -> PAS_chr3_1088_subunit  (nucleus)

7024. PAS_chr3_1093_degradation_misfolding_c
   PAS_chr3_1093_misfolding -> PAS_chr3_1093_subunit  (cytoplasm)

7025. r_PAS_chr3_1093_subunit_degradation
   1045 H2O + 1045 ATP + PAS_chr3_1093_subunit -> 1045 H+ + 1045 Phosphate + 34 L-Glutamine + 57 L-Glutamate + 1045 ADP + 29 L-Methionine + 68 L-Serine + 48 L-Alanine + 40 L-Aspartate + 42 Glycine + 33 L-Asparagine + 28 L-Arginine + 15 L-Tryptophan + 56 L-Phenylalanine + 33 L-Lysine + 30 L-Tyrosine + 38 L-Threonine + 8 L-Cysteine + 89 L-Leucine + 23 L-Histidine + 46 L-Valine + 26 L-Proline + 62 L-Isoleucine  (cytoplasm)

7026. PAS chr3 1093 M8 GLNG Golgi N linked glycosylation I sec Och1p complex (PAS_chr3_1093_GLNG_Golgi_N_linked_glycosylation_I_sec_Och1p_complex)
   2 GDP-D-mannose + PAS_chr3_1093_M8 -> 2 GDP + PAS_chr3_1093_M8_GNG_G1  (Golgi)

7027. PAS chr3 1093 M8 GLNG Golgi N linked glycosylation II sec MPOLI complex (PAS_chr3_1093_GLNG_Golgi_N_linked_glycosylation_II_sec_MPOLI_complex)
   3.6 GDP-D-mannose + PAS_chr3_1093_M8_GNG_G1 -> 3.6 GDP + PAS_chr3_1093_M8_GNG_G2  (Golgi)

7028. PAS chr3 1093 M8 GLNG Golgi N linked glycosylation III sec MPoLII complex (PAS_chr3_1093_GLNG_Golgi_N_linked_glycosylation_III_sec_MPoLII_complex)
   12 GDP-D-mannose + PAS_chr3_1093_M8_GNG_G2 -> 12 GDP + PAS_chr3_1093_M8_GNG_G3  (Golgi)

7029. PAS chr3 1093 M8 GLNG Golgi N linked glycosylation II sec Mnn2pA complex (PAS_chr3_1093_GLNG_Golgi_N_linked_glycosylation_II_sec_Mnn2pA_complex)
   0.4 GDP-D-mannose + PAS_chr3_1093_M8_GNG_G3 -> 0.4 GDP + PAS_chr3_1093_M8_GNG_G4  (Golgi)

7030. PAS_chr3_1093_M8_GNG_G4 Mature (PAS_chr3_1093_Mature)
   PAS_chr3_1093_M8_GNG_G4 -> PAS_chr3_1093_M8_GNG_G4_mature  (Golgi)

7031. PAS chr3 1093 M8 GLNG Golgi N linked glycosylation II sec Mnn2pB complex (PAS_chr3_1093_GLNG_Golgi_N_linked_glycosylation_II_sec_Mnn2pB_complex)
   0.4 GDP-D-mannose + PAS_chr3_1093_M8_GNG_G3 -> 0.4 GDP + PAS_chr3_1093_M8_GNG_G4  (Golgi)

7032. PAS chr3 1093 M8 GLNG Golgi N linked glycosylation II sec Mnn2pC complex (PAS_chr3_1093_GLNG_Golgi_N_linked_glycosylation_II_sec_Mnn2pC_complex)
   0.4 GDP-D-mannose + PAS_chr3_1093_M8_GNG_G3 -> 0.4 GDP + PAS_chr3_1093_M8_GNG_G4  (Golgi)

7033. PAS_chr3_1099_degradation_misfolding_c
   PAS_chr3_1099_misfolding -> PAS_chr3_1099_subunit  (cytoplasm)

7034. r_PAS_chr3_1099_subunit_degradation
   704 H2O + 704 ATP + PAS_chr3_1099_subunit -> 704 H+ + 704 Phosphate + 14 L-Glutamine + 21 L-Glutamate + 704 ADP + 13 L-Methionine + 61 L-Serine + 35 L-Alanine + 19 L-Aspartate + 44 Glycine + 26 L-Asparagine + 25 L-Arginine + 11 L-Tryptophan + 28 L-Phenylalanine + 12 L-Lysine + 19 L-Tyrosine + 27 L-Threonine + 5 L-Cysteine + 59 L-Leucine + 6 L-Histidine + 41 L-Valine + 25 L-Proline + 52 L-Isoleucine  (cytoplasm)

7035. PAS chr3 1099 M8 GLNG Golgi N linked glycosylation I sec Och1p complex (PAS_chr3_1099_GLNG_Golgi_N_linked_glycosylation_I_sec_Och1p_complex)
   GDP-D-mannose + PAS_chr3_1099_M8 -> GDP + PAS_chr3_1099_M8_GNG_G1  (Golgi)

7036. PAS chr3 1099 M8 GLNG Golgi N linked glycosylation II sec MPOLI complex (PAS_chr3_1099_GLNG_Golgi_N_linked_glycosylation_II_sec_MPOLI_complex)
   1.8 GDP-D-mannose + PAS_chr3_1099_M8_GNG_G1 -> 1.8 GDP + PAS_chr3_1099_M8_GNG_G2  (Golgi)

7037. PAS chr3 1099 M8 GLNG Golgi N linked glycosylation III sec MPoLII complex (PAS_chr3_1099_GLNG_Golgi_N_linked_glycosylation_III_sec_MPoLII_complex)
   6 GDP-D-mannose + PAS_chr3_1099_M8_GNG_G2 -> 6 GDP + PAS_chr3_1099_M8_GNG_G3  (Golgi)

7038. PAS chr3 1099 M8 GLNG Golgi N linked glycosylation II sec Mnn2pA complex (PAS_chr3_1099_GLNG_Golgi_N_linked_glycosylation_II_sec_Mnn2pA_complex)
   0.2 GDP-D-mannose + PAS_chr3_1099_M8_GNG_G3 -> 0.2 GDP + PAS_chr3_1099_M8_GNG_G4  (Golgi)

7039. PAS_chr3_1099_M8_GNG_G4 Mature (PAS_chr3_1099_Mature)
   PAS_chr3_1099_M8_GNG_G4 -> PAS_chr3_1099_M8_GNG_G4_mature  (Golgi)

7040. PAS chr3 1099 M8 GLNG Golgi N linked glycosylation II sec Mnn2pB complex (PAS_chr3_1099_GLNG_Golgi_N_linked_glycosylation_II_sec_Mnn2pB_complex)
   0.2 GDP-D-mannose + PAS_chr3_1099_M8_GNG_G3 -> 0.2 GDP + PAS_chr3_1099_M8_GNG_G4  (Golgi)

7041. PAS chr3 1099 M8 GLNG Golgi N linked glycosylation II sec Mnn2pC complex (PAS_chr3_1099_GLNG_Golgi_N_linked_glycosylation_II_sec_Mnn2pC_complex)
   0.2 GDP-D-mannose + PAS_chr3_1099_M8_GNG_G3 -> 0.2 GDP + PAS_chr3_1099_M8_GNG_G4  (Golgi)